714.700 (emmamglass/ProbioticsAndWomensHealth): Lipoic acid metabolism
Organism: Aggregatibacter actinomycetemcomitans
3 reactions and 2 genes.
The model file names no subsystems; reactions are grouped by the subsystem or pathway that their identifiers have in BiGG, VMH, KEGG or MetaCyc, so a group may be only a fragment of its pathway.
Identifiers like ece:Z5988 are KEGG genes, often of other species, which seem to stand in for this genome's matching genes.

1. ATP:lipoate adenylyltransferase, EC 2.7.7.63
   (R)-Lipoic acid + ATP => PPi + Lipoyl-AMP  (cytosol)
   Genes: ece:Z5988

2. rxn07585, EC 2.7.7.63
   Lipoyl-AMP + Apoprotein <=> AMP + Protein N6-(lipoyl)lysine + 2 H+  (cytosol)
   Genes: ece:Z5988

3. octanoyl-[acp]:protein N6-octanoyltransferase, EC 2.3.1.181
   Apoprotein + Octanoyl-ACP <=> Protein N6-(octanoyl)lysine + H+ + ACP  (cytosol)
   Genes: aat:D11S_2138

Genes: ece:Z5988, aat:D11S_2138